127 (SBRG/bigg_models): Aromatic Acid Breakdown
Organism: an organism or community that the file does not name
8 reactions and 10 genes.

reaction | equation | compartment | EC | gene rule | PMID
OPET decarboxylase | 5-Carboxy-2-oxohept-3-enedioate → CO2 + 2-Hydroxyhepta-2-4-dienedioate | cytosol | - | ECBD_3666 | -
3 Nitrotyramine oxygen oxidoreductase deaminating  flavin containing   periplasm | H2O + 3 Nitrotyramine + O2 → Ammonium + Hydrogen peroxide + 4 Hydroxy 3 Nitro Phenylacetaldehyde | periplasm | - | tynA | -
Aldehyde dehydrogenase  4 hydroxyphenylacetaldehyde  NAD | H2O + Nicotinamide adenine dinucleotide + 4 Hydroxyphenylacetaldehyde → 4-Hydroxyphenylacetate + 2 H+ + Nicotinamide adenine dinucleotide - reduced | cytosol | 1.2.1.53 | ECBD_2238 | -
Aldehyde dehydrogenase  3 4 dihydroxyphenylacetaldehyde  NAD | 3 4 Dihydroxyphenylacetaldehyde + H2O + Nicotinamide adenine dinucleotide → 2 H+ + Nicotinamide adenine dinucleotide - reduced + 3-4-Dihydroxyphenylacetate | cytosol | 1.2.1.29, 1.2.1.3, 1.2.1.5 | ECBD_2238 | -
Aldehyde dehydrogenase  4 hydroxy 3 nitrophenylacetaldehyde  NAD | 4 Hydroxy 3 Nitro Phenylacetaldehyde + H2O + Nicotinamide adenine dinucleotide → 4 Hydroxy 3 Nitro Phenylacetic acid + 2 H+ + Nicotinamide adenine dinucleotide - reduced | cytosol | - | ECBD_2238 | -
HPA permease | H+ [periplasm] + 3 Hydroxyphenylacetic acid [periplasm] → 3 Hydroxyphenylacetic acid [cytosol] + H+ [cytosol] | several | - | ECBD_3672 | -
HPA monooxygenase | 3 Hydroxyphenylacetic acid + H+ + Nicotinamide adenine dinucleotide - reduced + O2 → Nicotinamide adenine dinucleotide + H2O + 3-4-Dihydroxyphenylacetate | cytosol | 1.14.13.3, 1.14.14.9 | ECBD_3675 and ECBD_3674 | -
Phenylacetic acid transport via outer membrane porin | Phenylacetic acid [extracellular] ⇌ Phenylacetic acid [periplasm] | several | - | ECBD_3378 or ECBD_2666 or ECBD_2247 or ompC | -

Genes: ECBD_3666, tynA, ECBD_2238, ECBD_3672, ECBD_3378, ECBD_2666, ECBD_2247, ompC, ECBD_3675, ECBD_3674